A KEGG organism pathway
Organism: Amycolatopsis sp. BJA-103 (Prokaryotes > Bacteria > Actinomycetota > Amycolatopsis)
Derived from the reference map by orthology, which does not show that the pathway is active here.

## Reaction sequence 1
1) Phosphatidate => CDP-diacylglycerol. CTP + Phosphatidate <=> Diphosphate + CDP-diacylglycerol (R01799, EC 2.7.7.41). Catalysed by phosphatidate cytidylyltransferase: BKN51_23020.
2) CDP-diacylglycerol => Phosphatidylserine. CDP-diacylglycerol + L-Serine <=> CMP + Phosphatidylserine (R01800, EC 2.7.8.8). Catalysed by CDP-diacylglycerol---serine O-phosphatidyltransferase: BKN51_30130.
3) Phosphatidylserine => Phosphatidylethanolamine. Phosphatidylserine <=> Phosphatidylethanolamine + CO2 (R02055, EC 4.1.1.65). Catalysed by phosphatidylserine decarboxylase: BKN51_30125.

## Further reactions
  1,2-Diacyl-sn-glycerol => Phosphatidate. ATP + 1,2-Diacyl-sn-glycerol <=> ADP + Phosphatidate (R02240, EC 2.7.1.107). Catalysed by diacylglycerol kinase (ATP): BKN51_11680.
  Phosphatidylcholine => Choline phosphate + 1,2-Diacyl-sn-glycerol. Phosphatidylcholine + H2O <=> 1,2-Diacyl-sn-glycerol + Choline phosphate (R01312, EC 3.1.4.3). Catalysed by phospholipase C: BKN51_06120, BKN51_41260.
  sn-Glycero-3-phosphocholine => sn-Glycerol 3-phosphate + Choline. sn-Glycero-3-phosphocholine + H2O <=> Choline + sn-Glycerol 3-phosphate (R01030, EC 3.1.4.46). Catalysed by glycerophosphoryl diester phosphodiesterase: BKN51_12475, BKN51_32450, BKN51_33295.
  sn-Glycerol 3-phosphate <=> Glycerone phosphate. sn-Glycerol 3-phosphate + NAD+ <=> Glycerone phosphate + NADH + H+ (R00842, EC 1.1.1.94). Catalysed by glycerol-3-phosphate dehydrogenase (NAD(P)+): BKN51_24220.
  1-Acyl-sn-glycerol 3-phosphate => Phosphatidate. Phosphatidate + CoA <=> 1-Acyl-sn-glycerol 3-phosphate + Acyl-CoA (R02241, EC 2.3.1.51). Catalysed by 1-acyl-sn-glycerol-3-phosphate acyltransferase: BKN51_04710, BKN51_17520, BKN51_39265.
  sn-Glycerol 3-phosphate <=> Glycerone phosphate. sn-Glycerol 3-phosphate + NADP+ <=> Glycerone phosphate + NADPH + H+ (R00844, EC 1.1.1.94). Catalysed by glycerol-3-phosphate dehydrogenase (NAD(P)+): BKN51_24220.
  sn-Glycerol 3-phosphate <=> Glycerone phosphate. sn-Glycerol 3-phosphate + FAD <=> Glycerone phosphate + FADH2 (R00848, EC 1.1.5.3). Catalysed by glycerol-3-phosphate dehydrogenase: BKN51_16735, BKN51_38730, BKN51_29320.
  Phosphatidylethanolamine => Ethanolamine phosphate + 1,2-Diacyl-sn-glycerol. Phosphatidylethanolamine + H2O <=> 1,2-Diacyl-sn-glycerol + Ethanolamine phosphate (R02052, EC 3.1.4.3). Catalysed by phospholipase C: BKN51_06120, BKN51_41260.
  sn-Glycero-3-phosphoethanolamine => Ethanolamine + sn-Glycerol 3-phosphate. sn-Glycero-3-phosphoethanolamine + H2O <=> Ethanolamine + sn-Glycerol 3-phosphate (R01470, EC 3.1.4.46). Catalysed by glycerophosphoryl diester phosphodiesterase: BKN51_12475, BKN51_32450, BKN51_33295.
  CDP-diacylglycerol => Phosphatidylglycerophosphate. CDP-diacylglycerol + sn-Glycerol 3-phosphate <=> CMP + Phosphatidylglycerophosphate (R01801, EC 2.7.8.5). Catalysed by CDP-diacylglycerol---glycerol-3-phosphate 3-phosphatidyltransferase: BKN51_03910.
  Phosphatidylglycerol => 1,2-Diacyl-sn-glycerol + 1,2-Diacyl-sn-glycerol. Phosphatidylglycerol + H2O <=> 1,2-Diacyl-sn-glycerol + sn-Glycerol 3-phosphate (R02027, EC 3.1.4.3). Catalysed by phospholipase C: BKN51_06120, BKN51_41260.
  CDP-diacylglycerol + Phosphatidylglycerol => Cardiolipin. Phosphatidylglycerol + CDP-diacylglycerol <=> Cardiolipin + CMP (R02030, EC 2.7.8.41). Catalysed by cardiolipin synthase (CMP-forming): BKN51_11120.

This pathway is Glycerophospholipid metabolism - Amycolatopsis sp. BJA-103.
KEGG pathway amyb00564
Class: Metabolism > Lipid metabolism

## Modules complete in this genome
  Phosphatidylethanolamine (PE) biosynthesis, PA => PS => PE (M00093)
